CP012831 (sDiegoMart/coralme): Aromatic Compounds Degradation, B Ketoadipate pathway
Organism: an organism or community that the file does not name
6 reactions and 8 genes.
The model file names no subsystems; reactions are grouped by the subsystem or pathway that their identifiers have in BiGG, VMH, KEGG or MetaCyc, so a group may be only a fragment of its pathway.

1. 4 hydroxybenzoate NADPHoxygen oxidoreductase  3 hydroxylating, EC 1.14.13.2, 1.14.13.33
   O2 + H+ + NADPH + 4-Hydroxybenzoate => H2O + NADP+ + 3,4-Dihydroxybenzoate  (cytosol)
   Genes: G_PA14_03050

2. Dehydroshikimate dehydratase, EC 4.2.1.118, 1.13.11.27
   3-Dehydroshikimate => H2O + 3,4-Dihydroxybenzoate  (cytosol)
   Genes: G_PA14_03000

3. 3 carboxy cis cis muconate cycloisomerase, EC 5.5.1.2
   H+ + Cis,cis-Butadiene-1,2,4-tricarboxylate => 4-Carboxymuconolactone  (cytosol)
   Genes: G_PA14_02830

4. 4-CARBOXYMUCONOLACTONE-DECARBOXYLASE-RXN, EC 4.1.1.44
   H+ + 4-Carboxymuconolactone => CO2 + 5-Oxo-4,5-dihydrofuran-2-acetate  (cytosol)
   Genes: G_PA14_02850 or G_PA14_58220

5. 3-oxoadipate enol-lactone hydrolase, EC 3.1.1.24
   H2O + 5-Oxo-4,5-dihydrofuran-2-acetate => H+ + 3-Oxoadipate  (cytosol)
   Genes: G_PA14_02840

6. 3-oxoadipate CoA-transferase, EC 2.8.3.6, 2.8.3.5
   Succinyl-CoA + 3-Oxoadipate => 3-Oxoadipyl-CoA + Succinate  (cytosol)
   Genes: G_PA14_38660 and G_PA14_38640